Histidine metabolism in Phocaeicola massiliensis
Subsystem of Bacteroides_massiliensis_B846dnLKV334 (opencobra/cobratoolbox), a genome-scale metabolic model of Phocaeicola massiliensis. It holds 15 reactions and 16 genes.

1. ATP phosphoribosyltransferase (ATPPRT), EC 2.4.2.17
   ATP + 5-Phospho-alpha-D-ribose 1-diphosphate => Diphosphate + 1-(5-Phosphoribosyl)-ATP  (cytosol)
   Genes: 1121098.3.peg.1499 or 1121098.3.peg.2035

2. phosphoribosyl-ATP pyrophosphatase (PRATPP), EC 3.6.1.31
   H2O + 1-(5-Phosphoribosyl)-ATP => H+ + Diphosphate + 1-(5-Phosphoribosyl)-AMP  (cytosol)
   Genes: g.29559.CDS.1498 and g.29559.CDS.1498

3. phosphoribosyl-AMP cyclohydrolase (PRAMPC), EC 3.5.4.19
   H2O + 1-(5-Phosphoribosyl)-AMP => 1-(5-Phosphoribosyl)-5-[(5-phosphoribosylamino)methylideneamino]imidazole-4-carboxamide  (cytosol)
   Genes: g.29559.CDS.1498 and g.29559.CDS.1498

4. 1-(5-phosphoribosyl)-5-[(5-phosphoribosylamino)methylideneamino)imidazole-4-carboxamide isomerase (PRMICI), EC 5.3.1.16
   1-(5-Phosphoribosyl)-5-[(5-phosphoribosylamino)methylideneamino]imidazole-4-carboxamide <=> 5-[(5-phospho-1-deoxyribulos-1-ylamino)methylideneamino]-1-(5-phosphoribosyl)imidazole-4-carboxamide  (cytosol)
   Genes: g.29559.CDS.1300

5. Imidazole-glycerol-3-phosphate synthase (IG3PS), EC 2.4.2.-, 4.1.3.-, 4.3.2.
   L-glutamine + 5-[(5-phospho-1-deoxyribulos-1-ylamino)methylideneamino]-1-(5-phosphoribosyl)imidazole-4-carboxamide => H+ + L-glutamate(1-) + 5-Amino-1-(5-Phospho-D-ribosyl)imidazole-4-carboxamide + D-erythro-1-(Imidazol-4-yl)glycerol 3-phosphate  (cytosol)
   Genes: 1121098.3.peg.1498

6. imidazoleglycerol-phosphate dehydratase (IGPDH), EC 4.2.1.19
   D-erythro-1-(Imidazol-4-yl)glycerol 3-phosphate => H2O + 3-(Imidazol-4-yl)-2-oxopropyl phosphate  (cytosol)
   Genes: 1121098.3.peg.2032

7. Histidinol-phosphate aminotransferase (EC 2.6.1.9) (HSTPTr)
   2-Oxoglutarate + L-Histidinol phosphate <=> L-glutamate(1-) + 3-(Imidazol-4-yl)-2-oxopropyl phosphate  (cytosol)
   Genes: 1121098.3.peg.2033

8. histidinol-phosphatase (HISTP), EC 3.1.3.15
   H2O + L-Histidinol phosphate => phosphate + L-Histidinol  (cytosol)
   Genes: 1121098.3.peg.2032

9. histidinol dehydrogenase (HISTD), EC 1.1.1.23
   H2O + 2 NAD+ + L-Histidinol => 3 H+ + 2 NADH + L-histidine  (cytosol)
   Genes: 1121098.3.peg.1501 or 1121098.3.peg.2034

10. histidase (HISD)
   L-histidine => Ammonium + Urocanate  (cytosol)
   Genes: g.29559.CDS.2849

11. Urocanase (URCN), EC 4.2.1.49
   H2O + Urocanate => 4-Imidazolone-5-propanoate  (cytosol)
   Genes: g.29559.CDS.2388

12. Imidazolonepropionase (IZPN), EC 3.5.2, 3.5.2.7
   H2O + 4-Imidazolone-5-propanoate => H+ + N-Formimidoyl-L-glutamate  (cytosol)
   Genes: g.29559.CDS.2682 or g.29559.CDS.3693

13. formimidoylglutamase (FGLU), EC 3.5.3.8
   H2O + H+ + N-Formimidoyl-L-glutamate => L-glutamate(1-) + Formamide  (cytosol)
   Genes: g.29559.CDS.3711 or g.29559.CDS.3477

14. L-histidinol:NAD+ oxidoreductase (HISTDOX)
   NAD+ + L-Histidinol <=> H+ + NADH + L-Histidinal  (cytosol)
   Genes: g.29559.CDS.2291 or g.29559.CDS.2291

15. L-histidinal:NAD+ oxidoreductase (HISTLOX)
   H2O + NAD+ + L-Histidinal => 2 H+ + NADH + L-histidine  (cytosol)
   Genes: g.29559.CDS.2291 or g.29559.CDS.2291